iCN718 strain model 1096996.4: Aminophosphonate metabolism
Organism: Acinetobacter baumannii strain 1096996.4
3 reactions and 5 genes.

- 2-Aminoethylphosphonate + Pyruvate <=> Phosphonoacetaldehyde + L-Alanine in the cytosol. 2 aminoethylphosphonate pyruvate transaminase (EC 2.6.1.37), encoded by ABAYE2318.
- Phosphonoacetaldehyde + H2O <=> Acetaldehyde + Phosphate in the cytosol. Phosphonoacetaldehyde hydrolase (EC 3.11.1.1), encoded by ABAYE2317.
- 2-Aminoethylphosphonate + N-acylsphingosine <=> CMP C9H12N3O8P + Ceramide 1-phosphate(2-) in the cytosol. CERMT, encoded by ABAYE1103 or ABAYE3258 or ABAYE3750.